Glycine, serine and threonine metabolism in Mycoplasmoides pneumoniae 54524
Subsystem of 1263757.3 (emmamglass/PATHGENN), a genome-scale metabolic model of Mycoplasmoides pneumoniae 54524. It holds 4 reactions and 5 genes.
The model file names no subsystems; reactions are grouped by the subsystem or pathway that their identifiers have in BiGG, VMH, KEGG or MetaCyc, so a group may be only a fragment of its pathway.
Gene identifiers with a prefix, such as mpn:MPN390, appear to be sequence matches in KEGG and can belong to other species.

- Dihydrolipolprotein + NAD <=> Lipoylprotein + NADH + H+ in the cytosol. dihydrolipoylprotein:NAD+ oxidoreductase (EC 1.8.1.4), encoded by mpn:MPN390.
- 4-Phospho-L-aspartate + NADPH + H+ <=> L-Aspartate4-semialdehyde + NADP + Phosphate in the cytosol. Aspartate-Semialdehyde Dehydrogenase (EC 1.2.1.11), encoded by kci:CKCE_0405.
- Creatine + H2O => Urea + Sarcosine in the cytosol. Creatine amidinohydrolase (EC 3.5.3.3), encoded by ptp:RCA23_c24450 or mamo:A6B35_32655.
- L-Serine + Tetrahydrofolate <=> H2O + Glycine + 5-10-Methylenetetrahydrofolate in the cytosol. 5,10-Methylenetetrahydrofolate:glycine hydroxymethyltransferase (EC 2.1.2.1), encoded by mpn:MPN576.